Organism: Homo sapiens
Category: Metabolic

## Description
A triglyceride (TG, triacylglycerol, TAG, or triacylglyceride) is an ester derived from glycerol and three fatty acids. Triglycerides are the main constituents of body fat in humans and other animals, as well as vegetable fat. They are also present in the blood to enable the bidirectional transference of adipose fat and blood glucose from the liver, and are a major component of human skin oils. (Wikipedia) De novo biosynthesis of triglycerides is also known as the phosphatidic acid pathway, and it is mainly associated with the liver and adipose tissue. All membrane-localized enzymes are coloured dark green in the image. First, dihydroxyacetone phosphate (or glycerone phosphate) from glycolysis is used by the cytosolic enzyme glycerol-3-phosphate dehydrogenase [NAD(+)] to synthesize sn-glycerol 3-phosphate. Second, the mitochondrial outer membrane enzyme glycerol-3-phosphate acyltransferase esterifies an acyl-group to the sn-1 position of sn-glycerol 3-phosphate to form 1-acyl-sn-glycerol 3-phosphate (lysophosphatidic acid or LPA). The next three steps are localized to the endoplasmic reticulum membrane. The enzyme 1-acyl-sn-glycerol-3-phosphate acyltransferase converts LPA into phosphatidic acid (1,2-diacyl-sn-glycerol 3-phosphate) by esterifying an acyl-group to the sn-2 position of the glycerol backbone. Next, magnesium-dependent phosphatidate phosphatase catalyzes the conversion of phosphatidic acid into diacylglycerol. Last, the enzyme diacylglycerol O-acyltransferase synthesizes triacylglycerol from diacylglycerol and a fatty acyl-CoA.

## Reactions and transport
1. NADH + Dihydroxyacetone phosphate + Hydrogen Ion => NAD + Glycerol 3-phosphate; enzyme: Glycerol-3-phosphate dehydrogenase [NAD(+)], cytoplasmic (GPD1)
2. Pentadecanoyl-CoA + Glycerol 3-phosphate => Coenzyme A + LPA(15:0/0:0); enzyme: Glycerol-3-phosphate acyltransferase 1, mitochondrial (GPAM)
3. LPA(15:0/0:0) + gamma-Linolenoyl-CoA => Coenzyme A + PA(15:0/18:3(6Z,9Z,12Z)); enzyme: 1-acyl-sn-glycerol-3-phosphate acyltransferase alpha (AGPAT1)
4. PA(15:0/18:3(6Z,9Z,12Z)) + Water => DG(15:0/18:3(6Z,9Z,12Z)/0:0) + Phosphate; enzyme: Phosphatidate phosphatase LPIN1 (LPIN1)
5. Clupanodonoyl-CoA + DG(15:0/18:3(6Z,9Z,12Z)/0:0) => Coenzyme A + TG(15:0/18:3(6Z,9Z,12Z)/22:5(7Z,10Z,13Z,16Z,19Z)); enzyme: Diacylglycerol O-acyltransferase 1 (DGAT1)

## Linked pathways
Glycolysis via Dihydroxyacetone phosphate

## Proteins
Glycerol-3-phosphate acyltransferase 1, mitochondrial (GPAM, Q9HCL2); Glycerol-3-phosphate dehydrogenase [NAD(+)], cytoplasmic (GPD1, P21695); 1-acyl-sn-glycerol-3-phosphate acyltransferase alpha (AGPAT1, Q99943); Diacylglycerol O-acyltransferase 1 (DGAT1, O75907); Phosphatidate phosphatase LPIN1 (LPIN1, Q14693)

## Metabolites
Clupanodonoyl-CoA; Coenzyme A; DG(15:0/18:3(6Z,9Z,12Z)/0:0); Dihydroxyacetone phosphate; Glycerol 3-phosphate; Hydrogen Ion; LPA(15:0/0:0); NAD; NADH; PA(15:0/18:3(6Z,9Z,12Z)); Pentadecanoyl-CoA; Phosphate; TG(15:0/18:3(6Z,9Z,12Z)/22:5(7Z,10Z,13Z,16Z,19Z)); Water; gamma-Linolenoyl-CoA

## References
PMID 18238778, PMID 21873652, PMID 16214399, PMID 8944226, PMID 24549054, PMID 7772607, PMID 14702039, PMID 17974005

Pathway: De Novo Triacylglycerol Biosynthesis TG(15:0/18:3(6Z,9Z,12Z)/22:5(7Z,10Z,13Z,16Z,19Z)) (SMP0017352, PW018227)